Model Exported from COBRA Toolbox (emilpaulitz/PCM): MetaCyc:adenosine nucleotides degradation I
Organism: an organism or community that the file does not name
5 reactions and 9 genes.

1. inosine 5'-monophosphate phosphohydrolase, EC 3.1.3.5, 3.1.3.99
   H2O, water + Inosine 5-Monophosphate → Orthophosphate + Inosine  (chloroplast)
   Genes: lcl_NC_039359.1_prot_XP_026446408.1_672
   Note: Evidence and GPR from Uniprot or BRENDA

2. inosine ribohydrolase, EC 3.2.2.1, 3.2.2.2
   H2O, water + Inosine → D-Ribose + Hypoxanthine  (chloroplast)
   Genes: Potri.007G144600 or Potri.013G028500 or Potri.010G027000 or Potri.008G197400 or Potri.008G197500
   Note: Evidence and GPR from Uniprot or BRENDA

3. IMP:NAD+ oxidoreductase, EC 1.1.1.205
   H2O, water + Nicotinamide adenine dinucleotide + H+, proton + Inosine 5-Monophosphate ⇌ Nicotinamide adenine dinucleotide - reduced + Xanthosine 5'-phosphate  (chloroplast)
   Note: Evidence and GPR from Uniprot or BRENDA

4. xanthosine 5'-phosphate phosphohydrolase, EC 3.1.3.5
   H2O, water + Xanthosine 5'-phosphate → Orthophosphate + 2 H+, proton + Xanthosine  (chloroplast)
   Genes: lcl_NC_039359.1_prot_XP_026446408.1_672
   Note: Evidence and GPR from Uniprot or BRENDA

5. AMP aminohydrolase, EC 3.5.4.17, 3.5.4.6
   H2O, water + Adenosine 5-monophosphate + H+, proton → Ammonia + Inosine 5-Monophosphate  (chloroplast)
   Genes: Potri.006G102000 or Potri.016G119300 or Potri.010G034800
   Note: Evidence and GPR from Uniprot or BRENDA

Genes: lcl_NC_039359.1_prot_XP_026446408.1_672, Potri.006G102000, Potri.016G119300, Potri.010G034800, Potri.007G144600, Potri.013G028500, Potri.010G027000, Potri.008G197400, Potri.008G197500